A KEGG organism pathway
Organism: Wolbachia endosymbiont of Ostrinia furnacalis (Prokaryotes > Bacteria > Alphaproteobacteria > Wolbachia)
Genes are placed on KEGG's reference pathway by orthology. The organism may not use every step.

Interactions and regulation (reference wiring, genes placed by orthology):
- beta-Lactam antibiotics inhibits M1L25_000781 [mrdA] and M1L25_000944 [tolC].

Genes:
- M1L25_000944: TolC family protein [K12340]
- M1L25_000781: penicillin-binding protein [K05515; EC 3.4.16.4]

Name of this pathway: beta-Lactam resistance - Wolbachia endosymbiont of Ostrinia furnacalis
KEGG pathway wex01501
Class: Human Diseases > Drug resistance: antimicrobial

The beta-lactam antibiotics are the most widely used group of antibiotics, which exert their effect by interfering with the structural crosslinking of peptidoglycans in bacterial cell walls. Over the past decades, a rapid increase in the number of beta-lactam-resistant clinical isolates is observed. Bacterial resistance to beta-lactam antibiotics can be achieved by any of the following strategies: producing inactivating enzymes called beta-lactamases, altering the beta-lactam targets of penicillin-binding proteins (PBPs), reducing transport of beta-lactams into the periplasmic space via changes in porins, and using the mechanisms for exclusion of beta-lactams by way of efflux pumps. Resistance may result from intrinsic properties of organisms, through gene mutations, and through plasmid- and transposon-specified genes.
